Path2Models BMID000000141481: Aflatoxin biosynthesis
Organism: Gardnerella vaginalis (strain ATCC 14019 / 317)
1 reaction and 1 gene.
The model assigns no subsystems; reactions are grouped by the KEGG pathway of their KEGG reaction, so a group may be only a fragment of its pathway. Arrows are two-way because the pipeline did not curate directions.

1. Acetyl-CoA:carbon-dioxide ligase (ADP-forming) (MNXR358_i), EC 6.4.1.2
   H(+) + malonyl-CoA(5-) + ADP + phosphate <-> acetyl-CoA(4-) + ATP + bicarbonate  (intracellular)
   Genes: HMPREF0421_21230